A KEGG organism pathway
Organism: Rhodococcus sp. W8901 (Prokaryotes > Bacteria > Actinomycetota > Rhodococcus)
Projected from a reference pathway through KEGG orthologs, so not all of it need apply to this organism.
Only part of this genome's gene assignments is listed here.

Genes:
  mnmA (HUN07_18325): tRNA-uridine 2-sulfurtransferase [K00566; EC 2.8.1.13]
  thiS (HUN07_22190): sulfur carrier protein [K03154]
  HUN07_18535: molybdenum cofactor biosynthesis protein MoaE [K03635; EC 2.8.1.12]
  moaA (HUN07_18520): GTP 3',8-cyclase [K03639; EC 4.1.99.22]
  moeZ (HUN07_18995): sulfur-carrier protein adenylyltransferase/sulfurtransferase [K21147; EC 2.7.7.80, 2.7.7.-, 2.8.1.11, 2.8.1.-]

Name of this pathway: Sulfur relay system - Rhodococcus sp. W8901
KEGG pathway rhwq04122
Class: Genetic Information Processing > Folding, sorting and degradation
